One subsystem of SRR9220622.asm1 (Gibbons-Lab/2021_microbiome_course_data), a genome-scale metabolic model of an organism or community that the file does not name: 44 reactions and 20 genes.
The model file names no subsystems; reactions are grouped by the subsystem or pathway that their identifiers have in BiGG, VMH, KEGG or MetaCyc, so a group may be only a fragment of its pathway.

- 2 methylbutyraldehyde + H2O + Nicotinamide adenine dinucleotide <=> 2 methyl butanoic acid + 2 H+ + Nicotinamide adenine dinucleotide - reduced in the cytosol. 2 methylbutanal dehydrogenase acid forming, no gene assigned.
- (S)-2-Acetolactate + Thiamine diphosphate <=> Hydroxy ethyl Thiamin diphosphate + Pyruvate in the cytosol. Acetolactate synthase (EC 2.2.1.6), encoded by k141_139_65.
- O-Acetyl-L-serine + Reduced thioredoxin + Thiosulfate => Acetate + L-Cysteine + Sulfite + Oxidized thioredoxin + H+ in the cytosol. O3-Acetyl-L-serine acetate-lyase (adding hydrogen sulfide), encoded by k141_137_90.
- 2-Oxoglutarate + L-Cysteine => L-Glutamate + Mercaptopyruvate in the cytosol. Aspartate transaminase, encoded by k141_50_43.
- Ala L glu L + H2O <=> L-Alanine + L-Glutamate in the cytosol. Aminopeptidase, encoded by k141_49_21.
- L-Alanine + H2O + Nicotinamide adenine dinucleotide => H+ + Nicotinamide adenine dinucleotide - reduced + Ammonium + Pyruvate in the cytosol. L-alanine dehydrogenase (EC 1.4.1.1), encoded by k141_330_17.
- Ala-Gln + H2O <=> L-Alanine + L-Glutamine in the cytosol. Aminopeptidase, encoded by k141_49_21.
- Ala L asp L + H2O <=> L-Alanine + L-Aspartate in the cytosol. Aminopeptidase, encoded by k141_49_21.
- H2O + H+ + Met L ala L C8H16N2O3S <=> L-Alanine + L-Methionine in the cytosol. Aminopeptidase, encoded by k141_49_21.
- Ala-L-Thr-L + H2O <=> L-Alanine + L-Threonine in the cytosol. Aminopeptidase, encoded by k141_49_21.
- L-alanylglycine + H2O <=> L-Alanine + Glycine in the cytosol. Aminopeptidase, encoded by k141_49_21.
- Ala-Leu + H2O <=> L-Alanine + L-Leucine in the cytosol. Aminopeptidase, encoded by k141_49_21.
- Ala-His + H2O <=> L-Alanine + L-Histidine in the cytosol. Aminopeptidase, encoded by k141_49_21.
- Gly-Leu + H2O <=> Glycine + L-Leucine + H+ in the cytosol. Gly-Leu aminopeptidase, encoded by k141_49_21.
- Gly asn L + H2O <=> L-Asparagine + Glycine in the cytosol. Aminopeptidase, encoded by k141_49_21.
- Gly asp L + H2O <=> L-Aspartate + Glycine in the cytosol. Aminopeptidase, encoded by k141_49_21.
- Gly-Gln + H2O <=> L-Glutamine + Glycine in the cytosol. Aminopeptidase, encoded by k141_49_21.
- 2 ATP + L-Glutamine + H2O + Bicarbonate => 2 ADP + Carbamoyl phosphate + L-Glutamate + 2 H+ + Phosphate in the cytosol. Carbamoyl-phosphate synthase (glutamine-hydrolysing), encoded by k141_181_148 and k141_181_149.
- Carbamoyl phosphate + Ornithine <=> L-Citrulline + H+ + Phosphate in the cytosol. Ornithine carbamoyltransferase, encoded by k141_147_117.
- Gly glu L + H2O <=> L-Glutamate + Glycine in the cytosol. Aminopeptidase, encoded by k141_49_21.
- Gly-Met + H2O <=> Glycine + L-Methionine in the cytosol. Aminopeptidase, encoded by k141_49_21.
- Gly-Cys + H2O <=> L-Cysteine + Glycine + H+ in the cytosol. Gly-Cys aminopeptidase, encoded by k141_49_21.
- Gly-Phe + H2O <=> Glycine + L-Phenylalanine + H+ in the cytosol. Gly-Phe aminopeptidase, encoded by k141_49_21.
- Gly-Tyr + H2O <=> Glycine + L-Tyrosine + H+ in the cytosol. Gly-Try aminopeptidase, encoded by k141_49_21.
- O-Phospho-L-serine + L-Threonine => L-Serine + L-Threonine O-3-phosphate in the cytosol. Threonine phosphotransferase, encoded by k141_460_57.
- Gly pro L C7H12N2O3 + H2O => Glycine + H+ + L-Proline in the cytosol. Aminopeptidase, encoded by k141_49_21.
- Nicotinamide adenine dinucleotide phosphate + L-Proline => 1-Pyrroline-5-carboxylate + 2 H+ + Nicotinamide adenine dinucleotide phosphate - reduced in the cytosol. Proline oxidase (L-proline, NADP) (EC 1.5.1.2), encoded by k141_518_139.
- H2O + Proline-histidine-glutamine tripeptide => L-Glutamate + L-Histidine + L-Proline in the cytosol. Aminopeptidase, encoded by k141_49_21.
- H2O + Lysine-glutamine-glycine tripeptide => L-Glutamate + Glycine + L-Lysine in the cytosol. Aminopeptidase, encoded by k141_49_21.
- Glycine-glycine-glutamine tripeptide + H2O => L-Glutamine + 2 Glycine in the cytosol. Aminopeptidase, encoded by k141_49_21.
- H2O + Serine-glutamine-glycine tripeptide => L-Glutamate + Glycine + L-Serine in the cytosol. Aminopeptidase, encoded by k141_49_21.
- 4-Phospho-L-aspartate + Nicotinamide adenine dinucleotide phosphate - reduced + H+ <=> L-Aspartate 4-semialdehyde + Nicotinamide adenine dinucleotide phosphate + Phosphate in the cytosol. Aspartate-semialdehyde dehydrogenase, encoded by k141_50_74.
- O-Acetyl-L-serine + L-Homocysteine => Acetate + L-Cystathionine + H+ in the cytosol. Cystathionine gamma-lyase, encoded by k141_343_73.
- 2-Dehydro-3-deoxy-D-arabino-heptonate 7-phosphate => 3-Dehydroquinate + Phosphate in the cytosol. 3-dehydroquinate synthase, encoded by k141_460_47.
- Acetyl-CoA + 2-Oxoglutarate + H2O + 2 H+ => Coenzyme A + 2 Hydroxybutane 1 2 4 tricarboxylate C7H7O7 in the cytosol. Homocitrate synthase, encoded by k141_181_193.
- L-Histidinol + Nicotinamide adenine dinucleotide => H+ + L-Histidinal + Nicotinamide adenine dinucleotide - reduced in the cytosol. L-Histidinol NAD oxidoreductase, encoded by k141_74_9.
- H2O + L-Histidinal + Nicotinamide adenine dinucleotide => 2 H+ + L-Histidine + Nicotinamide adenine dinucleotide - reduced in the cytosol. L-Histidinal NAD oxidoreductase, encoded by k141_74_9.
- S-Adenosyl-L-homocysteine + H+ + 5 Methyltetrahydropteroyltri L glutamate C25H36N8O12 <=> S-Adenosyl-L-methionine + Tetrahydropteroyltri L glutamate C24H34N8O12 in the cytosol. 5-methyltetrahydropteroyltriglutamate methyltransferase, encoded by k141_139_3.
- H2O + 1-(5-Phosphoribosyl)-ATP => Diphosphate + 1-(5-Phosphoribosyl)-AMP + H+ in the cytosol. Phosphoribosyl-ATP pyrophosphatase, encoded by k141_74_15.
- Phosphoenolpyruvate + Shikimate 5-phosphate <=> 5-O-(1-Carboxyvinyl)-3-phosphoshikimate + Phosphate in the cytosol. 3-phosphoshikimate 1-carboxyvinyltransferase, encoded by k141_122_1.
- 2-Methylbutanoyl-CoA + Phosphate => 2 methylbutanoyl p + Coenzyme A in the cytosol. 2 oxobutanoyl coa phosphotransacetylation, encoded by k141_50_50.
- 2 methylbutanoyl p + ADP => 2 methyl butanoic acid + ATP in the cytosol. 2 methylbutanoyl p acyl kinase, encoded by k141_50_49.
- L-Glutamate 5-semialdehyde + H2O + Nicotinamide adenine dinucleotide => L-Glutamate + 2 H+ + Nicotinamide adenine dinucleotide - reduced in the cytosol. PUTA3 (EC 1.2.1.88, 1.5.1.12), encoded by k141_518_139.
- L-Homoserine + O-Phospho-L-serine => O-Phospho-L-homoserine + L-Serine in the cytosol. Phosphoserine:homoserine phosphotransferase, encoded by k141_460_57.

Genes: k141_50_49, k141_139_65, k141_137_90, k141_330_17, k141_49_21, k141_50_74, k141_50_43, k141_181_148, k141_181_149, k141_343_73, k141_460_47, k141_181_193, k141_74_9, k141_139_3, k141_147_117, k141_74_15, k141_518_139, k141_122_1, k141_50_50, k141_460_57

Subsystem: Amino Acid Metabolism